Pathway: beta-Alanine metabolism - Arthrobacter sp. TES
KEGG pathway artt00410
Organism: Arthrobacter sp. TES (Prokaryotes > Bacteria > Actinomycetota > Arthrobacter)
Derived from the reference map by orthology, which does not show that the pathway is active here.
Only part of this genome's gene assignments is listed here.
Class: Metabolism > Metabolism of other amino acids

Reactions
  beta-Alanine <=> 3-Oxopropanoate. beta-Alanine + 2-Oxoglutarate <=> 3-Oxopropanoate + L-Glutamate (R00908, EC 2.6.1.19). Catalysed by 4-aminobutyrate aminotransferase / (S)-3-amino-2-methylpropionate transaminase / 5-aminovalerate transaminase: gabT (IG195_12755).
  5,6-Dihydrouracil <=> 3-Ureidopropionate. 5,6-Dihydrouracil + H2O <=> 3-Ureidopropionate (R02269, EC 3.5.2.2). Catalysed by dihydropyrimidinase: IG195_08880.
  1,3-Diaminopropane => 3-Aminopropanal. 1,3-Diaminopropane + Oxygen + H2O <=> 3-Aminopropanal + Ammonia + Hydrogen peroxide (R03139, EC 1.4.3.21). Catalysed by primary-amine oxidase: IG195_21260.
